Pyrimidine catabolism in Escherichia coli SE15
Subsystem of AGORA2 Escherichia coli SE15, a genome-scale metabolic model of Escherichia coli SE15, version 2.01. It holds 12 reactions and 8 genes.

- cytosine + H2O + H+ => Ammonium + uracil in the cytosol. Cytosine Deaminase (EC 3.5.4.1), encoded by ECSF_RS01635.
- phosphate + Uridine <=> alpha-D-Ribose 1-phosphate + uracil in the cytosol. Pyrimidine-Nucleoside Phosphorylase (Uracil) (EC 2.4.2.2, 2.4.2.3), encoded by ECSF_RS19575.
- dUTP + H2O => dUMP + H+ + Diphosphate in the cytosol. DUTP Diphosphatase (EC 3.6.1.-, 3.6.1.23, 3.6.1.9), encoded by ECSF_RS18465.
- dUMP + H2O => Deoxyuridine + phosphate in the cytosol. 5-Nucleotidase (dUMP) (EC 3.1.3.5, 3.1.3.89), encoded by (ECSF_RS20215 or ECSF_RS02280) or ECSF_RS13590.
- 5-Methylcytosine + H2O + H+ => Ammonium + Thymine in the cytosol. 5-Methylcytosine aminohydrolase (EC 3.5.4.1), encoded by ECSF_RS01635.
- phosphate + Thymidine <=> 2-Deoxy-D-ribose 1-phosphate + Thymine in the cytosol. Thymidine Phosphorylase (EC 2.4.2.2, 2.4.2.4), encoded by ECSF_RS23020.
- H2O + UMP => phosphate + Uridine in the cytosol. 5-Nucleotidase (UMP) (EC 3.1.3.5), encoded by ECSF_RS02280 or ECSF_RS20215.
- dCMP + H2O => Deoxycytidine + phosphate in the cytosol. 5-Nucleotidase (dCMP) (EC 3.1.3.5, 3.1.3.89), encoded by ECSF_RS20215 or ECSF_RS02280.
- Deoxycytidine + H2O + H+ => Deoxyuridine + Ammonium in the cytosol. Deoxycytidine Deaminase (EC 3.5.4.5), encoded by ECSF_RS10825.
- CMP + H2O => Cytidine + phosphate in the cytosol. 5-Nucleotidase (CMP) (EC 3.1.3.5, 3.1.3.91), encoded by ECSF_RS02280 or ECSF_RS20215.
- Cytidine + H2O + H+ => Ammonium + Uridine in the cytosol. Cytidine Deaminase (EC 3.5.4.5), encoded by ECSF_RS10825.
- dTMP + H2O => phosphate + Thymidine in the cytosol. 5-Nucleotidase (dTMP) (EC 3.1.3.35, 3.1.3.5, 3.1.3.89), encoded by ECSF_RS02280 or ECSF_RS20215.